Inorganic polyphosphates metabolism in an organism or community that the file does not name
Subsystem of SRR9220358.asm1 (Gibbons-Lab/2021_microbiome_course_data), a genome-scale metabolic model of an organism or community that the file does not name. It holds 3 reactions and 2 genes.
The model file names no subsystems; reactions are grouped by the subsystem or pathway that their identifiers have in BiGG, VMH, KEGG or MetaCyc, so a group may be only a fragment of its pathway.

1. Inorganic diphosphatase (IDPh_1)
   H2O + Diphosphate → 2 Phosphate + H+  (cytosol)
   Genes: k141_117_25

2. Polyphosphate utilization  GDP dependent (PPK50_B)
   47 GDP + Polyphosphate 50 → 47 GTP + Inorganic triphosphate  (cytosol)
   Genes: k141_53_231

3. Polyphosphate kinase  PolyP synthesis (PPK50r)
   47 ATP + Inorganic triphosphate ⇌ 47 ADP + Polyphosphate 50  (cytosol)
   Genes: k141_53_231

Genes: k141_117_25, k141_53_231